AGORA 1.03 Acinetobacter baumannii AB0057: Glyoxylate and dicarboxylate metabolism
Organism: Acinetobacter baumannii AB0057
15 reactions and 20 genes.

1. formamidase, EC 3.5.1.49
   Formamide + H2O → Formate + Ammonium  (cytosol)

2. Formate Dehydrogenase, EC 1.2.1.2
   Formate + NAD+ → CO2 + NADH  (cytosol)
   Genes: g.1744.peg.2277 or g.1744.peg.2430

3. Glycoaldehyde:CO2 ligase
   CO2 + glycolaldehyde → H+ + 3-hydroxypyruvate  (cytosol)
   Genes: g.1744.peg.1204 or g.1744.peg.675 or g.1744.peg.1668

4. hydroxypyruvate isomerase, EC 5.3.1.22
   3-hydroxypyruvate ⇌ 2-Hydroxy-3-oxopropanoate  (cytosol)
   Genes: g.1744.peg.3459

5. tartronate semialdehyde reductase, EC 1.1.1, 1.1.1.60
   2-Hydroxy-3-oxopropanoate + H+ + NADH ⇌ D-glycerate + NAD+  (cytosol)
   Genes: (g.1744.peg.3548 or g.1744.peg.1557) or (g.1744.peg.3548 or g.1744.peg.1557)

6. (R,R)-tartrate carboxy-lyase (D-glycerate-forming)
   H+ + L-tartrate ⇌ CO2 + D-glycerate  (cytosol)
   Genes: g.1744.peg.3503 and g.1744.peg.3503

7. tartronate semialdehyde reductase, NADP
   2-Hydroxy-3-oxopropanoate + H+ + NADPH → D-glycerate + NADP+  (cytosol)
   Genes: (g.1744.peg.1557 or g.1744.peg.3548) or (g.1744.peg.3548 or g.1744.peg.1557)

8. glu-L[c]:ferredoxin oxidoreductase (transaminating)
   Oxidized ferredoxin + 2 L-glutamate(1-) ⇌ 2-Oxoglutarate + Reduced ferredoxin + L-glutamine  (cytosol)
   Genes: 480119.5.peg.2289

9. Glyoxylate synthase, reversible
   CoA + H+ + (S)-malate(2-) ⇌ Acetyl-CoA + glyoxylate + H2O  (cytosol)
   Genes: 480119.5.peg.1776

10. Glyoxylate Oxidase
   glyoxylate + H2O + NAD+ → 2 H+ + NADH + oxalate(2-)  (cytosol)
   Genes: g.1744.peg.16 or g.1744.peg.1796 or g.1744.peg.1649 or g.1744.peg.1403 or g.1744.peg.706

11. Glycolate dehydrogenase (NAD), EC 1.1.1.26, 1.1.1.29, 1.1.1.79
   glyoxylate + H+ + NADH → glycolate + NAD+  (cytosol)
   Genes: (g.1744.peg.1334 and g.1744.peg.1334) or g.1744.peg.1334

12. Glycolate Dehydrogenase (NADP), EC 1.1.1.79
   glyoxylate + H+ + NADPH → glycolate + NADP+  (cytosol)
   Genes: g.1744.peg.1334 and g.1744.peg.1334

13. Phosphoglycolate Phosphatase, EC 3.1.3.18
   2-phosphonatoglycolate(3-) + H2O → glycolate + phosphate  (cytosol)
   Genes: g.1744.peg.3004 or g.1744.peg.2473 or g.1744.peg.3577

14. tartrate dehydrogenase, EC 1.1.1.93
   NAD+ + L-tartrate ⇌ H+ + NADH + Oxaloglycolate  (cytosol)
   Genes: (g.1744.peg.3503 and g.1744.peg.3503) or g.1744.peg.3503

15. meso-Tartaric acid:NAD+ oxidoreductase, EC 1.1.1.93
   NAD+ + meso-Tartrate ⇌ H+ + NADH + Oxaloglycolate  (cytosol)
   Genes: (g.1744.peg.3503 and g.1744.peg.3503) or g.1744.peg.3503